A KEGG organism pathway
Organism: Listeria ivanovii subsp. londoniensis WSLC 30151 (Prokaryotes > Bacteria > Bacilli > Listeria)
The steps and any description are KEGG's general ones. This genome's genes are matched to them by orthology.

Reactions:
  L-Tyrosine <=> 3-(4-Hydroxyphenyl)pyruvate. L-Tyrosine + 2-Oxoglutarate <=> 3-(4-Hydroxyphenyl)pyruvate + L-Glutamate (R00734, EC 2.6.1.1, 2.6.1.9). Catalysed by aspartate aminotransferase: JL53_10575; histidinol-phosphate aminotransferase: JL53_10710.
  Succinate semialdehyde => Succinate. Succinate semialdehyde + NAD+ + H2O <=> Succinate + NADH + H+ (R00713, EC 1.2.1.16). Catalysed by succinate-semialdehyde dehydrogenase / glutarate-semialdehyde dehydrogenase: gabD (JL53_05275).
  Succinate semialdehyde => Succinate. Succinate semialdehyde + NADP+ + H2O <=> Succinate + NADPH + H+ (R00714, EC 1.2.1.16, 1.2.1.79). Catalysed by succinate-semialdehyde dehydrogenase / glutarate-semialdehyde dehydrogenase: gabD.
  3,4-Dihydroxyphenylethyleneglycol <=> 3,4-Dihydroxymandelaldehyde. 3,4-Dihydroxyphenylethyleneglycol + NAD+ <=> 3,4-Dihydroxymandelaldehyde + NADH + H+ (R04880, EC 1.1.1.1). Catalysed by acetaldehyde dehydrogenase / alcohol dehydrogenase: JL53_09035.

This pathway is Tyrosine metabolism - Listeria ivanovii subsp. londoniensis WSLC 30151.
KEGG pathway lio00350
Class: Metabolism > Amino acid metabolism
